AGORA2 Escherichia coli ABU 83972: genome-scale metabolic model of Escherichia coli ABU 83972 (version 2.01)
AGORA2 reconstructs the metabolism of human-associated microbes: drafts from KBase/ModelSEED refined with the DEMETER pipeline (Heinken et al. 2023, PMID 36658342).

The model has 3575 reactions, 3107 metabolites and 1451 genes. Metabolites by compartment: cytosol 1997, extracellular space 555, periplasm 555.

Subsystems (reactions, genes):
- Transport, periplasmatic: 1146, 0
- Exchange/demand reaction: 576, 114
- Glycerophospholipid metabolism: 204, 77
- Drug metabolism: 182, 4
- Fatty acid synthesis: 133, 15
- Nucleotide interconversion: 86, 79
- Arginine and proline metabolism: 45, 72
- Cell wall biosynthesis: 40, 39
- Reactions with no subsystem: 39, 18
- Glycolysis/gluconeogenesis: 38, 71
- Pyruvate metabolism: 34, 81
- Xenobiotics metabolism: 34, 41
- Valine, leucine, and isoleucine metabolism: 32, 40
- Pentose phosphate pathway: 31, 50
- Lipopolysaccharide biosynthesis: 31, 35
- Pentose and glucuronate interconversions: 30, 61
- Methionine and cysteine metabolism: 30, 44
- Folate metabolism: 29, 32
- Fructose and mannose metabolism: 29, 61
- Ubiquinone and other terpenoid-quinone biosynthesis: 28, 17
- Citric acid cycle: 26, 46
- Starch and sucrose metabolism: 26, 28
- Flavonoid, isoflavonoid, and polyphenol metabolism: 23, 21
- Glycine, serine, alanine, and threonine metabolism: 23, 43
- Pyrimidine synthesis: 23, 22
- Fatty acid oxidation: 22, 25
- Lysine metabolism: 21, 25
- Glyoxylate and dicarboxylate metabolism: 20, 40
- Vitamin B12 metabolism: 20, 13
- NAD metabolism: 20, 31
- Terpenoid backbone biosynthesis: 20, 17
- Phenylalanine metabolism: 20, 28
- Biotin metabolism: 19, 12
- Tryptophan metabolism: 18, 28
- Aminosugar metabolism: 18, 36
- Peptide metabolism: 18, 10
- Purine catabolism: 17, 29
- Pyrimidine catabolism: 16, 22
- Propanoate metabolism: 16, 32
- Miscellaneous: 16, 28
- Vitamin B2 metabolism: 16, 23
- Histidine metabolism: 16, 18
- Vitamin B6 metabolism: 15, 22
- Sulfur metabolism: 15, 24
- Thiamine metabolism: 15, 23
- Galactose metabolism: 15, 24
- CoA synthesis: 13, 12
- Purine synthesis: 13, 14
- Sphingolipid metabolism: 13, 8
- Glutathione metabolism: 12, 23
- Glutamate metabolism: 12, 20
- Alanine and aspartate metabolism: 12, 19
- Butanoate metabolism: 11, 13
- Inositol phosphate metabolism: 11, 10
- Tyrosine metabolism: 9, 22
- Heme synthesis: 9, 11
- Ascorbate and aldarate metabolism: 8, 13
- Beta-alanine metabolism: 8, 18
- Urea cycle: 8, 18
- N-glycan degradation: 7, 8
- Bile acid metabolism: 6, 2
- Nucleotide sugar metabolism: 6, 21
- Others: 6, 8
- Methane metabolism: 5, 6
- Plant polysaccharide degradation: 5, 4
- Cholesterol metabolism: 5, 5
- O-glycan degradation: 5, 3
- Unassigned: 5, 8
- Aminobenzoate degradation: 4, 7
- Nucleotide salvage pathway: 4, 6
- Phenylpropanoid biosynthesis: 4, 2
- Squalene and cholesterol synthesis: 4, 7
- Primary amine metabolism: 4, 6
- Geraniol degradation: 4, 11
- Nitrogen metabolism: 4, 4
- Vitamin A metabolism: 4, 14
- Zeatin biosynthesis: 3, 4
- Fluorobenzoate degradation: 3, 1
- Benzoate degradation: 3, 2
- Steroid metabolism: 3, 5
- Tetrahydrobiopterin metabolism: 3, 2
- Fatty acid biosynthesis: 3, 2
- Taurine and hypotaurine metabolism: 3, 7
- ROS detoxification: 3, 8
- Toluene degradation: 2, 3
- Atrazine degradation: 2, 2
- Oxidative phosphorylation: 2, 3
- Biosynthesis of siderophore group nonribosomal peptides: 2, 5
- Diterpenoid biosynthesis: 2, 1
- tRNA Charging: 2, 3
- Bile acid synthesis: 2, 12
- Histone phosphorylation: 2, 5
- Limonene and pinene degradation: 2, 3
- Naphthalene degradation: 2, 5
- CoA catabolism: 2, 3
- Isoquinoline alkaloid biosynthesis: 2, 2
- Selenoamino acid metabolism: 2, 6
- Carbon fixation pathways in prokaryotes: 1, 5
- Glycine, serine and threonine metabolism: 1, 1
- Ether lipid metabolism: 1, 1
- Transport, extracellular: 1, 0
- C5-branched dibasic acid metabolism: 1, 2
- Nicotine degradation: 1, 1
- Heparan sulfate degradation: 1, 1
- Glycosphingolipid metabolism: 1, 2
- Arachidonic acid metabolism: 1, 2
- D-Arginine and D-ornithine metabolism: 1, 2
- Cyanoamino acid metabolism: 1, 2
- Lipoate metabolism: 1, 2
- Carbon fixation in photosynthetic organisms: 1, 1